1124 (emmaatlls/git_repository_emma): Xenobiotic tolerance
Organism: an organism or community that the file does not name
11 reactions and 7 genes.
The model file names no subsystems; reactions are grouped by the subsystem or pathway that their identifiers have in BiGG, VMH, KEGG or MetaCyc, so a group may be only a fragment of its pathway.

1. TNT nitroreductase 4 Hydroxylamino 2 6 dinitrotoluene (TNTR1)
   H+ + 2 NADPH + 2 4 6 Trinitrotoluene → 4 Hydroxylamino 2 6 dinitrotoluene + H2O + 2 NADP+  (cytosol)
   Genes: NDLJNA_00410 or NDLJNA_00495 or NDLJNA_02117 or NDLJNA_04417

2. 2 4 6 dinitrotoluene meisenheimer dihydrideTNT derived hydroxylamines condensation (TNTHAC1)
   4 Hydroxylamino 2 6 dinitrotoluene + 2 4 6 trinitrotoluene Meisenheimer dihydride complex → N N bis 3 5 dinitrotolyl amine + H2O + Nitrite  (cytosol)
   Genes: none (spontaneous)

3. N N bis 3 5 dinitrotolyl  amine extrusion pump (DNTAep)
   N N bis 3 5 dinitrotolyl amine [cytosol] + H+ [periplasm] → N N bis 3 5 dinitrotolyl amine [extracellular space] + H+ [cytosol]
   Genes: NDLJNA_03501 and NDLJNA_04127

4. TNT nitroreductase 4 Hydroxylamino 2 6 dinitrotoluene (TNTR1x)
   H+ + 2 NADH + 2 4 6 Trinitrotoluene → 4 Hydroxylamino 2 6 dinitrotoluene + H2O + 2 NAD+  (cytosol)
   Genes: NDLJNA_04417 or NDLJNA_04695

5. TNT nitroreductase 2 Hydroxylamino 4 6 dinitrotoluene (TNTR2)
   H+ + 2 NADPH + 2 4 6 Trinitrotoluene → 2 Hydroxylamino 4 6 dinitrotoluene + H2O + 2 NADP+  (cytosol)
   Genes: NDLJNA_00410 or NDLJNA_00495 or NDLJNA_02117 or NDLJNA_04417

6. 2 4 6 dinitrotoluene meisenheimer dihydrideTNT derived hydroxylamines condensation (TNTHAC2)
   2 Hydroxylamino 4 6 dinitrotoluene + 2 4 6 trinitrotoluene Meisenheimer dihydride complex → N 2 methyl 3 5 dinitrophenyl 4 methyl 3 5 dinitroaniline + H2O + Nitrite  (cytosol)
   Genes: none (spontaneous)

7. N  2 methyl 3 5 dinitrophenyl  4 methyl 3 5 dinitroaniline extrusion pump (MDNTHAep)
   N 2 methyl 3 5 dinitrophenyl 4 methyl 3 5 dinitroaniline [cytosol] + H+ [periplasm] → N 2 methyl 3 5 dinitrophenyl 4 methyl 3 5 dinitroaniline [extracellular space] + H+ [cytosol]
   Genes: NDLJNA_03501 and NDLJNA_04127

8. TNT nitroreductase 2 Hydroxylamino 4 6 dinitrotoluene (TNTR2x)
   H+ + 2 NADH + 2 4 6 Trinitrotoluene → 2 Hydroxylamino 4 6 dinitrotoluene + H2O + 2 NAD+  (cytosol)
   Genes: NDLJNA_04417

9. TNT nitroreductase Meisenheimer monohydride complex forming (TNTR3)
   H+ + NADPH + 2 2 4 6 Trinitrotoluene → NADP+ + 2 2 4 6 Trinitrotoluene Meisenheimer monohydride complex  (cytosol)
   Genes: NDLJNA_00495

10. TNT nitroreductase Meisenheimer dihydride complex forming (TNTR4)
   H+ + NADPH + 2 2 4 6 Trinitrotoluene Meisenheimer monohydride complex → NADP+ + 2 2 4 6 trinitrotoluene Meisenheimer dihydride complex  (cytosol)
   Genes: NDLJNA_00495

11. 2 4 6 trinitrotoluene extrusion pump (TNTep)
   H+ [periplasm] + 2 4 6 Trinitrotoluene [cytosol] → H+ [cytosol] + 2 4 6 Trinitrotoluene [extracellular space]
   Genes: NDLJNA_03501 and NDLJNA_04127